# Exopolysaccharide biosynthesis - Klebsiella pneumoniae JM45
KEGG pathway kpj00543
Organism: Klebsiella pneumoniae JM45 (Prokaryotes > Bacteria > Enterobacteria > Klebsiella)
Genes are placed on KEGG's reference pathway by orthology. The organism may not use every step.
Class: Metabolism > Glycan biosynthesis and metabolism

Extracellular polysaccharides or exopolysaccharides (EPS) are diverse macromolecules synthesized by microorganisms and secreted into the surrounding environment. Major parts of biofilms for bacterial communities are formed by exopolysaccharides, such as colonic acid, alginate, Psl polysaccharide, poly-N-acetyl-glucosamine and vibrio polysaccharide. Other examples of EPSs include amylovoran and stewartan in plant-pathogenic bacteria, as well as industrially used xanthan.

Genes:
* N559_5001: UDP-GlcNAc:undecaprenylphosphate GlcNAc-1-phosphate transferase [K02851; EC 2.7.8.33, 2.7.8.35]
* N559_4990: putative UDP-N-acetyl-D-mannosaminuronic acid transferase [K02852; EC 2.4.1.180]
* N559_4992: 4-alpha-L-fucosyltransferase [K12582; EC 2.4.1.325]
* N559_4776: N-glycosyltransferase [K11936; EC 2.4.1.-]
* N559_4777: hemin storage system protein [K11937]
* N559_0197: serine acetyltransferase [K00640; EC 2.3.1.30]
